AGORA2 Lactobacillus nov ERR2221384: Transport, extracellular (part 1 of 2)
Organism: Lactobacillus nov ERR2221384
145 reactions and 158 genes.
Reactions are grouped by the subsystem they have in other AGORA2 strains.

- meso-2,6-Diaminoheptanedioate [extracellular] + proton [extracellular] ⇌ meso-2,6-Diaminoheptanedioate [cytoplasm] + proton [cytoplasm]. meso-2,6-Diaminoheptanedioate transport via proton symport, reversible, no gene assigned.
- 4-hydroxybenzoate [extracellular] + proton [extracellular] ⇌ 4-hydroxybenzoate [cytoplasm] + proton [cytoplasm]. 4-Hydroxybenzoate transport via proton symport, no gene assigned.
- Acetaldehyde [extracellular] ⇌ Acetaldehyde [cytoplasm]. Acetaldehyde Reversible Transport, no gene assigned.
- N-acetyl-D-glucosamine [extracellular] + Phosphoenolpyruvate [cytoplasm] → N-acetyl-D-glucosamine 6-phosphate(2-) [cytoplasm] + Pyruvate [cytoplasm]. N-Acetyl-D-glucosamine transport via PEP:Pyr PTS (EC 2.7.1.69), encoded by unknown genes and ERR2221384.contigs.RAST.CDS.432.
- Acetate [extracellular] ⇌ Acetate [cytoplasm]. acetate transporter, no gene assigned.
- L-alanyl-L-aspartate [extracellular] + ATP [cytoplasm] + Water [cytoplasm] → ADP [cytoplasm] + L-alanyl-L-aspartate [cytoplasm] + proton [cytoplasm] + hydrogenphosphate [cytoplasm]. L-alanyl-L-aspartate transport via ABC system, encoded by ERR2221384.contigs.RAST.CDS.652 or ERR2221384.contigs.RAST.CDS.1601 or ERR2221384.contigs.RAST.CDS.714 or ERR2221384.contigs.RAST.CDS.716 or ERR2221384.contigs.RAST.CDS.650 or ERR2221384.contigs.RAST.CDS.1604 or ERR2221384.contigs.RAST.CDS.1602 or ERR2221384.contigs.RAST.CDS.713 or ERR2221384.contigs.RAST.CDS.651 or ERR2221384.contigs.RAST.CDS.648 or ERR2221384.contigs.RAST.CDS.717 or ERR2221384.contigs.RAST.CDS.960 or ERR2221384.contigs.RAST.CDS.2168 or ERR2221384.contigs.RAST.CDS.829 or ERR2221384.contigs.RAST.CDS.1606 or ERR2221384.contigs.RAST.CDS.1129.
- L-alanyl-L-glutamine [extracellular] + ATP [cytoplasm] + Water [cytoplasm] → ADP [cytoplasm] + L-alanyl-L-glutamine [cytoplasm] + proton [cytoplasm] + hydrogenphosphate [cytoplasm]. L-alanyl-L-glutamine transport via ABC system, encoded by ERR2221384.contigs.RAST.CDS.714 or ERR2221384.contigs.RAST.CDS.1601 or ERR2221384.contigs.RAST.CDS.652 or ERR2221384.contigs.RAST.CDS.716 or ERR2221384.contigs.RAST.CDS.650 or ERR2221384.contigs.RAST.CDS.1604 or ERR2221384.contigs.RAST.CDS.1602 or ERR2221384.contigs.RAST.CDS.713 or ERR2221384.contigs.RAST.CDS.651 or ERR2221384.contigs.RAST.CDS.829 or ERR2221384.contigs.RAST.CDS.1606 or ERR2221384.contigs.RAST.CDS.1129 or ERR2221384.contigs.RAST.CDS.717 or ERR2221384.contigs.RAST.CDS.648 or ERR2221384.contigs.RAST.CDS.960 or ERR2221384.contigs.RAST.CDS.2168.
- L-alanyl-L-glutamate [extracellular] + ATP [cytoplasm] + Water [cytoplasm] → ADP [cytoplasm] + L-alanyl-L-glutamate [cytoplasm] + proton [cytoplasm] + hydrogenphosphate [cytoplasm]. L-alanyl-L-glutamate transport via ABC system, encoded by ERR2221384.contigs.RAST.CDS.714 or ERR2221384.contigs.RAST.CDS.652 or ERR2221384.contigs.RAST.CDS.1601 or ERR2221384.contigs.RAST.CDS.650 or ERR2221384.contigs.RAST.CDS.1604 or ERR2221384.contigs.RAST.CDS.716 or ERR2221384.contigs.RAST.CDS.651 or ERR2221384.contigs.RAST.CDS.713 or ERR2221384.contigs.RAST.CDS.1602 or ERR2221384.contigs.RAST.CDS.648 or ERR2221384.contigs.RAST.CDS.717 or ERR2221384.contigs.RAST.CDS.960 or ERR2221384.contigs.RAST.CDS.2168 or ERR2221384.contigs.RAST.CDS.829 or ERR2221384.contigs.RAST.CDS.1129 or ERR2221384.contigs.RAST.CDS.1606.
- L-alanylglycine [extracellular] + ATP [cytoplasm] + Water [cytoplasm] → ADP [cytoplasm] + L-alanylglycine [cytoplasm] + proton [cytoplasm] + hydrogenphosphate [cytoplasm]. L-alanylglycine transport via ABC system, encoded by ERR2221384.contigs.RAST.CDS.652 or ERR2221384.contigs.RAST.CDS.1601 or ERR2221384.contigs.RAST.CDS.714 or ERR2221384.contigs.RAST.CDS.716 or ERR2221384.contigs.RAST.CDS.650 or ERR2221384.contigs.RAST.CDS.1604 or ERR2221384.contigs.RAST.CDS.1602 or ERR2221384.contigs.RAST.CDS.651 or ERR2221384.contigs.RAST.CDS.713 or ERR2221384.contigs.RAST.CDS.2168 or ERR2221384.contigs.RAST.CDS.960 or ERR2221384.contigs.RAST.CDS.717 or ERR2221384.contigs.RAST.CDS.648 or ERR2221384.contigs.RAST.CDS.1606 or ERR2221384.contigs.RAST.CDS.1129 or ERR2221384.contigs.RAST.CDS.829.
- L-alanyl-L-histidine [extracellular] + ATP [cytoplasm] + Water [cytoplasm] → ADP [cytoplasm] + L-alanyl-L-histidine [cytoplasm] + proton [cytoplasm] + hydrogenphosphate [cytoplasm]. L-alanyl-L-histidine transport via ABC system, encoded by ERR2221384.contigs.RAST.CDS.652 or ERR2221384.contigs.RAST.CDS.1601 or ERR2221384.contigs.RAST.CDS.714 or ERR2221384.contigs.RAST.CDS.716 or ERR2221384.contigs.RAST.CDS.650 or ERR2221384.contigs.RAST.CDS.1604 or ERR2221384.contigs.RAST.CDS.651 or ERR2221384.contigs.RAST.CDS.713 or ERR2221384.contigs.RAST.CDS.1602 or ERR2221384.contigs.RAST.CDS.717 or ERR2221384.contigs.RAST.CDS.648 or ERR2221384.contigs.RAST.CDS.2168 or ERR2221384.contigs.RAST.CDS.960 or ERR2221384.contigs.RAST.CDS.829 or ERR2221384.contigs.RAST.CDS.1129 or ERR2221384.contigs.RAST.CDS.1606.
- L-alanyl-L-leucine [extracellular] + ATP [cytoplasm] + Water [cytoplasm] → ADP [cytoplasm] + L-alanyl-L-leucine [cytoplasm] + proton [cytoplasm] + hydrogenphosphate [cytoplasm]. L-alanyl-L-leucine transport via ABC system, encoded by ERR2221384.contigs.RAST.CDS.652 or ERR2221384.contigs.RAST.CDS.1601 or ERR2221384.contigs.RAST.CDS.714 or ERR2221384.contigs.RAST.CDS.716 or ERR2221384.contigs.RAST.CDS.1604 or ERR2221384.contigs.RAST.CDS.650 or ERR2221384.contigs.RAST.CDS.651 or ERR2221384.contigs.RAST.CDS.713 or ERR2221384.contigs.RAST.CDS.1602 or ERR2221384.contigs.RAST.CDS.648 or ERR2221384.contigs.RAST.CDS.717 or ERR2221384.contigs.RAST.CDS.2168 or ERR2221384.contigs.RAST.CDS.960 or ERR2221384.contigs.RAST.CDS.829 or ERR2221384.contigs.RAST.CDS.1606 or ERR2221384.contigs.RAST.CDS.1129.
- L-alanyl-L-threonine [extracellular] + ATP [cytoplasm] + Water [cytoplasm] → ADP [cytoplasm] + L-alanyl-L-threonine [cytoplasm] + proton [cytoplasm] + hydrogenphosphate [cytoplasm]. L-alanyl-L-threonine transport via ABC system, encoded by ERR2221384.contigs.RAST.CDS.714 or ERR2221384.contigs.RAST.CDS.652 or ERR2221384.contigs.RAST.CDS.1601 or ERR2221384.contigs.RAST.CDS.650 or ERR2221384.contigs.RAST.CDS.1604 or ERR2221384.contigs.RAST.CDS.716 or ERR2221384.contigs.RAST.CDS.651 or ERR2221384.contigs.RAST.CDS.713 or ERR2221384.contigs.RAST.CDS.1602 or ERR2221384.contigs.RAST.CDS.829 or ERR2221384.contigs.RAST.CDS.1606 or ERR2221384.contigs.RAST.CDS.1129 or ERR2221384.contigs.RAST.CDS.717 or ERR2221384.contigs.RAST.CDS.648 or ERR2221384.contigs.RAST.CDS.2168 or ERR2221384.contigs.RAST.CDS.960.
- Allantoin [extracellular] + proton [extracellular] ⇌ Allantoin [cytoplasm] + proton [cytoplasm]. Allatoin transport in via proton symport, encoded by ERR2221384.contigs.RAST.CDS.623.
- Arbutin [extracellular] + Phosphoenolpyruvate [cytoplasm] → Arbutin 6-phosphate [cytoplasm] + Pyruvate [cytoplasm]. arbutin transport via PEP:Pyr PTS, encoded by (ERR2221384.contigs.RAST.CDS.2684 or ERR2221384.contigs.RAST.CDS.1512) and unknown gene and (ERR2221384.contigs.RAST.CDS.2684 or ERR2221384.contigs.RAST.CDS.1512) and ERR2221384.contigs.RAST.CDS.432 and (ERR2221384.contigs.RAST.CDS.1512 or ERR2221384.contigs.RAST.CDS.2684).
- L-arabinose [extracellular] + ATP [cytoplasm] + Water [cytoplasm] → ADP [cytoplasm] + L-arabinose [cytoplasm] + proton [cytoplasm] + hydrogenphosphate [cytoplasm]. L-arabinose transport via ABC system (EC 3.6.3.17), encoded by ERR2221384.contigs.RAST.CDS.121.
- L-arginine [extracellular] + proton [extracellular] → L-arginine [cytoplasm] + proton [cytoplasm]. L arginine transport in via proton symport, no gene assigned.
- Arsenobetaine [extracellular] + ATP [cytoplasm] + Water [cytoplasm] → ADP [cytoplasm] + Arsenobetaine [cytoplasm] + proton [cytoplasm] + hydrogenphosphate [cytoplasm]. arsenobetaine transport in via ABC system, encoded by unknown gene and ERR2221384.contigs.RAST.CDS.1378 and ERR2221384.contigs.RAST.CDS.1379.
- L-asparagine [extracellular] + proton [extracellular] ⇌ L-asparagine [cytoplasm] + proton [cytoplasm]. L-asparagine reversible transport via proton symport, no gene assigned.
- ATP [cytoplasm] + Biotin [extracellular] + Water [cytoplasm] → ADP [cytoplasm] + Biotin [cytoplasm] + proton [cytoplasm] + hydrogenphosphate [cytoplasm]. Biotin transport via ABC system, encoded by ERR2221384.contigs.RAST.CDS.2713.
- ATP [cytoplasm] + butanesulfonate [extracellular] + Water [cytoplasm] → ADP [cytoplasm] + butanesulfonate [cytoplasm] + proton [cytoplasm] + hydrogenphosphate [cytoplasm]. butanesulfonate transport via ABC system, encoded by unknown gene and ERR2221384.contigs.RAST.CDS.2439 and ERR2221384.contigs.RAST.CDS.2440.
- Benzamide [extracellular] + proton [extracellular] ⇌ Benzamide [cytoplasm] + proton [cytoplasm]. Benzamide transport via proton symport, no gene assigned.
- benzoate [cytoplasm] → benzoate [extracellular]. beta-glucuronidase reaction product export Benzoate, no gene assigned.
- calcium(2+) [extracellular] + proton [cytoplasm] → calcium(2+) [cytoplasm] + proton [extracellular]. Calcium transport via proton antiport, irreversible, no gene assigned.
- ATP [cytoplasm] + Cadmium [cytoplasm] + Water [cytoplasm] → ADP [cytoplasm] + Cadmium [extracellular] + proton [cytoplasm] + hydrogenphosphate [cytoplasm]. cadmium transport out via ABC system (EC 3.6.3.3, 3.6.3.46), encoded by ERR2221384.contigs.RAST.CDS.152 or ERR2221384.contigs.RAST.CDS.1126 or ERR2221384.contigs.RAST.CDS.2026 or ERR2221384.contigs.RAST.CDS.2083.
- Cadmium [cytoplasm] + proton [extracellular] + potassium [extracellular] ⇌ Cadmium [extracellular] + proton [cytoplasm] + potassium [cytoplasm]. cadmium transport out via antiport, reversible, encoded by ERR2221384.contigs.RAST.CDS.1904.
- potassium [extracellular] ⇌ potassium [cytoplasm]. potassium transport via uniport reversible (facilitated diffusion), no gene assigned.
- potassium [cytoplasm] + Ammonium [extracellular] → potassium [extracellular] + Ammonium [cytoplasm]. ammonium transport out via K+ antiport, encoded by ERR2221384.contigs.RAST.CDS.2139.
- proton [extracellular] + potassium [extracellular] + Zinc [cytoplasm] ⇌ proton [cytoplasm] + potassium [cytoplasm] + Zinc [extracellular]. Zinc transport out via antiport, encoded by ERR2221384.contigs.RAST.CDS.1904.
- ATP [cytoplasm] + Water [cytoplasm] + Zinc [extracellular] → ADP [cytoplasm] + proton [cytoplasm] + hydrogenphosphate [cytoplasm] + Zinc [cytoplasm]. zinc transport via ABC system (EC 3.6.3.5), encoded by (ERR2221384.contigs.RAST.CDS.1314 or ERR2221384.contigs.RAST.CDS.762) and (ERR2221384.contigs.RAST.CDS.2423 or ERR2221384.contigs.RAST.CDS.2427) and ERR2221384.contigs.RAST.CDS.761.
- cellobiose [extracellular] + Phosphoenolpyruvate [cytoplasm] → 6-Phospho-beta-D-glucosyl-(1,4)-D-glucose [cytoplasm] + Pyruvate [cytoplasm]. cellobiose transport via PEPPyr PTS, encoded by ((ERR2221384.contigs.RAST.CDS.1107 or ERR2221384.contigs.RAST.CDS.1530 or ERR2221384.contigs.RAST.CDS.2010 or ERR2221384.contigs.RAST.CDS.871 or ERR2221384.contigs.RAST.CDS.641) and (ERR2221384.contigs.RAST.CDS.1110 or ERR2221384.contigs.RAST.CDS.637 or ERR2221384.contigs.RAST.CDS.966 or ERR2221384.contigs.RAST.CDS.1639 or ERR2221384.contigs.RAST.CDS.869)) or ERR2221384.contigs.RAST.CDS.1108 or ERR2221384.contigs.RAST.CDS.872 or ERR2221384.contigs.RAST.CDS.2739 or ERR2221384.contigs.RAST.CDS.965 or ERR2221384.contigs.RAST.CDS.2011.
- ATP [cytoplasm] + L-cysteinylglycine [extracellular] + Water [cytoplasm] → ADP [cytoplasm] + L-cysteinylglycine [cytoplasm] + proton [cytoplasm] + hydrogenphosphate [cytoplasm]. L-cysteinylglycine transport via ABC system, encoded by ERR2221384.contigs.RAST.CDS.652 or ERR2221384.contigs.RAST.CDS.1601 or ERR2221384.contigs.RAST.CDS.714 or ERR2221384.contigs.RAST.CDS.650 or ERR2221384.contigs.RAST.CDS.1604 or ERR2221384.contigs.RAST.CDS.716 or ERR2221384.contigs.RAST.CDS.713 or ERR2221384.contigs.RAST.CDS.651 or ERR2221384.contigs.RAST.CDS.1602 or ERR2221384.contigs.RAST.CDS.829 or ERR2221384.contigs.RAST.CDS.1129 or ERR2221384.contigs.RAST.CDS.1606 or ERR2221384.contigs.RAST.CDS.717 or ERR2221384.contigs.RAST.CDS.648 or ERR2221384.contigs.RAST.CDS.2168 or ERR2221384.contigs.RAST.CDS.960.
- ATP [cytoplasm] + Choline [extracellular] + Water [cytoplasm] → ADP [cytoplasm] + Choline [cytoplasm] + proton [cytoplasm] + hydrogenphosphate [cytoplasm]. choline transport via ABC system, encoded by ERR2221384.contigs.RAST.CDS.2089 and ERR2221384.contigs.RAST.CDS.2087 and ERR2221384.contigs.RAST.CDS.2090 and ERR2221384.contigs.RAST.CDS.2088.
- ATP [cytoplasm] + Choline sulfate [extracellular] + Water [cytoplasm] → ADP [cytoplasm] + Choline sulfate [cytoplasm] + proton [cytoplasm] + hydrogenphosphate [cytoplasm]. Choline ABC transport, encoded by ERR2221384.contigs.RAST.CDS.2089 and ERR2221384.contigs.RAST.CDS.2087 and ERR2221384.contigs.RAST.CDS.2090 and ERR2221384.contigs.RAST.CDS.2088.
- Carbon dioxide [extracellular] ⇌ Carbon dioxide [cytoplasm]. CO2 Transporter via Diffusion, no gene assigned.
- Co2+ [cytoplasm] ⇌ Co2+ [extracellular]. cobalt transport in/out via permease (no H+), encoded by ERR2221384.contigs.RAST.CDS.529 or ERR2221384.contigs.RAST.CDS.2539.
- ATP [cytoplasm] + L-Carnitine [extracellular] + Water [cytoplasm] → ADP [cytoplasm] + L-Carnitine [cytoplasm] + proton [cytoplasm] + hydrogenphosphate [cytoplasm]. L-carnitine transport via ABC system, encoded by ERR2221384.contigs.RAST.CDS.2090 and ERR2221384.contigs.RAST.CDS.2088 and ERR2221384.contigs.RAST.CDS.2089 and ERR2221384.contigs.RAST.CDS.2087.
- cytosine [extracellular] + proton [extracellular] → cytosine [cytoplasm] + proton [cytoplasm]. cytosine transport in via proton symport, encoded by ERR2221384.contigs.RAST.CDS.623.
- ATP [cytoplasm] + crotonobetaine [extracellular] + Water [cytoplasm] → ADP [cytoplasm] + crotonobetaine [cytoplasm] + proton [cytoplasm] + hydrogenphosphate [cytoplasm]. Crotono-betaine ABC transport, encoded by ERR2221384.contigs.RAST.CDS.1379 and unknown gene and ERR2221384.contigs.RAST.CDS.1378.
- D-alanine [extracellular] + proton [extracellular] ⇌ D-alanine [cytoplasm] + proton [cytoplasm]. D-Alanine Transport via Proton Symport, encoded by ERR2221384.contigs.RAST.CDS.2606 or (ERR2221384.contigs.RAST.CDS.2606 and unknown gene).
- ATP [cytoplasm] + Dextrin [extracellular] + Water [cytoplasm] → ADP [cytoplasm] + Dextrin [cytoplasm] + proton [cytoplasm] + hydrogenphosphate [cytoplasm]. Dextrin uptake via ABC transporter, no gene assigned.
- ATP [cytoplasm] + 2-deoxy-D-ribose [extracellular] + Water [cytoplasm] → ADP [cytoplasm] + 2-deoxy-D-ribose [cytoplasm] + proton [cytoplasm] + hydrogenphosphate [cytoplasm]. Deoxyribose transport via ABC system, encoded by unknown genes and ERR2221384.contigs.RAST.CDS.944 and unknown gene.
- proton [extracellular] + D-serine [extracellular] ⇌ proton [cytoplasm] + D-serine [cytoplasm]. d_Serine transport via proton symport, encoded by ERR2221384.contigs.RAST.CDS.2606.
- proton [extracellular] + D-lactate [extracellular] ⇌ proton [cytoplasm] + D-lactate [cytoplasm]. D-Lactate Transport via Proton Symport, no gene assigned.
- ATP [cytoplasm] + ethanesulfonate [extracellular] + Water [cytoplasm] → ADP [cytoplasm] + ethanesulfonate [cytoplasm] + proton [cytoplasm] + hydrogenphosphate [cytoplasm]. ethanesulfonate transport via ABC system, encoded by ERR2221384.contigs.RAST.CDS.2440 and unknown gene and ERR2221384.contigs.RAST.CDS.2439.
- Ethanol [extracellular] + proton [extracellular] ⇌ Ethanol [cytoplasm] + proton [cytoplasm]. ethanol reversible transport via proton symport, no gene assigned.
- ATP [cytoplasm] + Fe2+ [extracellular] + Water [cytoplasm] → ADP [cytoplasm] + Fe2+ [cytoplasm] + proton [cytoplasm] + hydrogenphosphate [cytoplasm]. iron (II) transport via ABC system, encoded by ERR2221384.contigs.RAST.CDS.2458.
- ATP [cytoplasm] + Fe3+ [extracellular] + Water [cytoplasm] → ADP [cytoplasm] + Fe3+ [cytoplasm] + proton [cytoplasm] + hydrogenphosphate [cytoplasm]. iron (III) transport via ABC system (EC 3.6.3.30), no gene assigned.
- Folate [extracellular] + proton [extracellular] ⇌ Folate [cytoplasm] + proton [cytoplasm]. Folate Transport via Proton Symport, no gene assigned.
- Formate [extracellular] ⇌ Formate [cytoplasm]. formate transport via diffusion, no gene assigned.
- D-Fructose [extracellular] + Phosphoenolpyruvate [cytoplasm] → D-Fructose 1-phosphate [cytoplasm] + Pyruvate [cytoplasm]. D-fructose transport via PEP:Pyr PTS, encoded by (ERR2221384.contigs.RAST.CDS.2075 or ERR2221384.contigs.RAST.CDS.2074 or ERR2221384.contigs.RAST.CDS.2652 or ERR2221384.contigs.RAST.CDS.2938) and (ERR2221384.contigs.RAST.CDS.2938 or ERR2221384.contigs.RAST.CDS.2074 or ERR2221384.contigs.RAST.CDS.93 or ERR2221384.contigs.RAST.CDS.2652 or ERR2221384.contigs.RAST.CDS.2075) and ERR2221384.contigs.RAST.CDS.432 and unknown gene and (ERR2221384.contigs.RAST.CDS.2938 or ERR2221384.contigs.RAST.CDS.2652 or ERR2221384.contigs.RAST.CDS.2073 or ERR2221384.contigs.RAST.CDS.2650).
- galactitol [extracellular] + Phosphoenolpyruvate [cytoplasm] → Galactitol 1-phosphate [cytoplasm] + Pyruvate [cytoplasm]. Galactitol transport via PEP:Pyr PTS, encoded by ERR2221384.contigs.RAST.CDS.432 and (ERR2221384.contigs.RAST.CDS.258 or ERR2221384.contigs.RAST.CDS.2005) and (ERR2221384.contigs.RAST.CDS.2006 or ERR2221384.contigs.RAST.CDS.974) and (ERR2221384.contigs.RAST.CDS.1176 or ERR2221384.contigs.RAST.CDS.975 or ERR2221384.contigs.RAST.CDS.2007) and unknown gene.
- D-Glucosamine [extracellular] + Phosphoenolpyruvate [cytoplasm] → D-Glucosamine 6-phosphate [cytoplasm] + Pyruvate [cytoplasm]. D-glucosamine transport via PEP:Pyr PTS, encoded by ERR2221384.contigs.RAST.CDS.432 and unknown gene.
- ATP [cytoplasm] + gamma-butyrobetaine [extracellular] + Water [cytoplasm] → ADP [cytoplasm] + gamma-butyrobetaine [cytoplasm] + proton [cytoplasm] + hydrogenphosphate [cytoplasm]. gbbtn[c] ABC transport, encoded by unknown gene and ERR2221384.contigs.RAST.CDS.1378 and ERR2221384.contigs.RAST.CDS.1379.
- D-gluconate [extracellular] + proton [extracellular] ⇌ D-gluconate [cytoplasm] + proton [cytoplasm]. D-gluconate transport via proton symport, reversible, encoded by ERR2221384.contigs.RAST.CDS.770.
- ATP [cytoplasm] + D-glucose [extracellular] + Water [cytoplasm] → ADP [cytoplasm] + D-glucose [cytoplasm] + proton [cytoplasm] + hydrogenphosphate [cytoplasm]. D-glucose transport via ABC system (EC 3.6.3.17), encoded by ERR2221384.contigs.RAST.CDS.121.
- D-glucose [extracellular] + Phosphoenolpyruvate [cytoplasm] → D-Glucose 6-phosphate [cytoplasm] + Pyruvate [cytoplasm]. D-glucose transport via PEP:Pyr PTS, encoded by (ERR2221384.contigs.RAST.CDS.432 and unknown genes or ((ERR2221384.contigs.RAST.CDS.885 or ERR2221384.contigs.RAST.CDS.888) and (ERR2221384.contigs.RAST.CDS.885 or ERR2221384.contigs.RAST.CDS.888)).
- ATP [cytoplasm] + L-glutamine [extracellular] + Water [cytoplasm] → ADP [cytoplasm] + L-glutamine [cytoplasm] + proton [cytoplasm] + hydrogenphosphate [cytoplasm]. L-glutamine transport via ABC system (EC 3.6.3.21), encoded by (ERR2221384.contigs.RAST.CDS.1071 or ERR2221384.contigs.RAST.CDS.301) and (ERR2221384.contigs.RAST.CDS.1069 or ERR2221384.contigs.RAST.CDS.299 or ERR2221384.contigs.RAST.CDS.298 or ERR2221384.contigs.RAST.CDS.1070) and (ERR2221384.contigs.RAST.CDS.1070 or ERR2221384.contigs.RAST.CDS.1069 or ERR2221384.contigs.RAST.CDS.300).
- ATP [cytoplasm] + Glycyl-L-asparagine [extracellular] + Water [cytoplasm] → ADP [cytoplasm] + Glycyl-L-asparagine [cytoplasm] + proton [cytoplasm] + hydrogenphosphate [cytoplasm]. Glycyl-L-asparagine transport via ABC system, encoded by ERR2221384.contigs.RAST.CDS.714 or ERR2221384.contigs.RAST.CDS.1601 or ERR2221384.contigs.RAST.CDS.652 or ERR2221384.contigs.RAST.CDS.716 or ERR2221384.contigs.RAST.CDS.1604 or ERR2221384.contigs.RAST.CDS.650 or ERR2221384.contigs.RAST.CDS.651 or ERR2221384.contigs.RAST.CDS.713 or ERR2221384.contigs.RAST.CDS.1602 or ERR2221384.contigs.RAST.CDS.1606 or ERR2221384.contigs.RAST.CDS.1129 or ERR2221384.contigs.RAST.CDS.829 or ERR2221384.contigs.RAST.CDS.2168 or ERR2221384.contigs.RAST.CDS.960 or ERR2221384.contigs.RAST.CDS.648 or ERR2221384.contigs.RAST.CDS.717.
- ATP [cytoplasm] + Glycyl-L-aspartate [extracellular] + Water [cytoplasm] → ADP [cytoplasm] + Glycyl-L-aspartate [cytoplasm] + proton [cytoplasm] + hydrogenphosphate [cytoplasm]. Glycyl-L-aspartate transport via ABC system, encoded by ERR2221384.contigs.RAST.CDS.652 or ERR2221384.contigs.RAST.CDS.1601 or ERR2221384.contigs.RAST.CDS.714 or ERR2221384.contigs.RAST.CDS.650 or ERR2221384.contigs.RAST.CDS.1604 or ERR2221384.contigs.RAST.CDS.716 or ERR2221384.contigs.RAST.CDS.1602 or ERR2221384.contigs.RAST.CDS.713 or ERR2221384.contigs.RAST.CDS.651 or ERR2221384.contigs.RAST.CDS.1606 or ERR2221384.contigs.RAST.CDS.1129 or ERR2221384.contigs.RAST.CDS.829 or ERR2221384.contigs.RAST.CDS.960 or ERR2221384.contigs.RAST.CDS.2168 or ERR2221384.contigs.RAST.CDS.717 or ERR2221384.contigs.RAST.CDS.648.
- ATP [cytoplasm] + glycine betaine [extracellular] + Water [cytoplasm] → ADP [cytoplasm] + glycine betaine [cytoplasm] + proton [cytoplasm] + hydrogenphosphate [cytoplasm]. Glycine betaine transport via ABC system, encoded by (unknown gene and ERR2221384.contigs.RAST.CDS.1378 and ERR2221384.contigs.RAST.CDS.1379) or ERR2221384.contigs.RAST.CDS.1952 or ERR2221384.contigs.RAST.CDS.1953 or ERR2221384.contigs.RAST.CDS.1378.
- ATP [cytoplasm] + Glycerol 3-phosphate [extracellular] + Water [cytoplasm] → ADP [cytoplasm] + Glycerol 3-phosphate [cytoplasm] + proton [cytoplasm] + hydrogenphosphate [cytoplasm]. sn-Glycerol 3-phosphate transport via ABC system (EC 3.6.3.20), encoded by ERR2221384.contigs.RAST.CDS.1160 or ERR2221384.contigs.RAST.CDS.124 or ERR2221384.contigs.RAST.CDS.1079 or ERR2221384.contigs.RAST.CDS.242 or ERR2221384.contigs.RAST.CDS.1163 or ERR2221384.contigs.RAST.CDS.1162 or ERR2221384.contigs.RAST.CDS.1161.
- ATP [cytoplasm] + Gly-Cys [extracellular] + Water [cytoplasm] → ADP [cytoplasm] + Gly-Cys [cytoplasm] + proton [cytoplasm] + hydrogenphosphate [cytoplasm]. Gly-Cys ABC transporter, encoded by ERR2221384.contigs.RAST.CDS.1601 or ERR2221384.contigs.RAST.CDS.652 or ERR2221384.contigs.RAST.CDS.714 or ERR2221384.contigs.RAST.CDS.1604 or ERR2221384.contigs.RAST.CDS.650 or ERR2221384.contigs.RAST.CDS.716 or ERR2221384.contigs.RAST.CDS.1602 or ERR2221384.contigs.RAST.CDS.651 or ERR2221384.contigs.RAST.CDS.713 or ERR2221384.contigs.RAST.CDS.960 or ERR2221384.contigs.RAST.CDS.2168 or ERR2221384.contigs.RAST.CDS.717 or ERR2221384.contigs.RAST.CDS.648 or ERR2221384.contigs.RAST.CDS.1606 or ERR2221384.contigs.RAST.CDS.1129 or ERR2221384.contigs.RAST.CDS.829.
- Glycerol [cytoplasm] ⇌ Glycerol [extracellular]. Glycerol Transport via Channel, encoded by ERR2221384.contigs.RAST.CDS.1334 or ERR2221384.contigs.RAST.CDS.591.
- ATP [cytoplasm] + Glycyl-L-glutamine [extracellular] + Water [cytoplasm] → ADP [cytoplasm] + Glycyl-L-glutamine [cytoplasm] + proton [cytoplasm] + hydrogenphosphate [cytoplasm]. Glycyl-L-glutamine transport via ABC system, encoded by ERR2221384.contigs.RAST.CDS.714 or ERR2221384.contigs.RAST.CDS.652 or ERR2221384.contigs.RAST.CDS.1601 or ERR2221384.contigs.RAST.CDS.716 or ERR2221384.contigs.RAST.CDS.650 or ERR2221384.contigs.RAST.CDS.1604 or ERR2221384.contigs.RAST.CDS.713 or ERR2221384.contigs.RAST.CDS.651 or ERR2221384.contigs.RAST.CDS.1602 or ERR2221384.contigs.RAST.CDS.829 or ERR2221384.contigs.RAST.CDS.1129 or ERR2221384.contigs.RAST.CDS.1606 or ERR2221384.contigs.RAST.CDS.717 or ERR2221384.contigs.RAST.CDS.648 or ERR2221384.contigs.RAST.CDS.960 or ERR2221384.contigs.RAST.CDS.2168.
- ATP [cytoplasm] + Glycyl-L-glutamate [extracellular] + Water [cytoplasm] → ADP [cytoplasm] + Glycyl-L-glutamate [cytoplasm] + proton [cytoplasm] + hydrogenphosphate [cytoplasm]. Glycyl-L-glutamate transport via ABC system, encoded by ERR2221384.contigs.RAST.CDS.714 or ERR2221384.contigs.RAST.CDS.1601 or ERR2221384.contigs.RAST.CDS.652 or ERR2221384.contigs.RAST.CDS.716 or ERR2221384.contigs.RAST.CDS.1604 or ERR2221384.contigs.RAST.CDS.650 or ERR2221384.contigs.RAST.CDS.651 or ERR2221384.contigs.RAST.CDS.713 or ERR2221384.contigs.RAST.CDS.1602 or ERR2221384.contigs.RAST.CDS.717 or ERR2221384.contigs.RAST.CDS.648 or ERR2221384.contigs.RAST.CDS.2168 or ERR2221384.contigs.RAST.CDS.960 or ERR2221384.contigs.RAST.CDS.829 or ERR2221384.contigs.RAST.CDS.1606 or ERR2221384.contigs.RAST.CDS.1129.
- Glycylleucine [extracellular] + proton [extracellular] → Glycylleucine [cytoplasm] + proton [cytoplasm]. Transport of Glycylleucine by the Apical Pept1 Amino Acid Transporters, encoded by ERR2221384.contigs.RAST.CDS.714 or ERR2221384.contigs.RAST.CDS.652 or ERR2221384.contigs.RAST.CDS.1601 or ERR2221384.contigs.RAST.CDS.716 or ERR2221384.contigs.RAST.CDS.650 or ERR2221384.contigs.RAST.CDS.1604 or ERR2221384.contigs.RAST.CDS.651 or ERR2221384.contigs.RAST.CDS.713 or ERR2221384.contigs.RAST.CDS.1602 or ERR2221384.contigs.RAST.CDS.2168 or ERR2221384.contigs.RAST.CDS.960 or ERR2221384.contigs.RAST.CDS.717 or ERR2221384.contigs.RAST.CDS.648 or ERR2221384.contigs.RAST.CDS.1129 or ERR2221384.contigs.RAST.CDS.1606 or ERR2221384.contigs.RAST.CDS.829.